Path2Models BMID000000142024: Biotin metabolism
Organism: Helicobacter pylori (strain P12)
17 reactions and 13 genes.
The model assigns no subsystems; reactions are grouped by the KEGG pathway of their KEGG reaction, so a group may be only a fragment of its pathway. Arrows are two-way because the pipeline did not curate directions.

reaction | equation | compartment | EC | gene rule | PMID
Biotinyl-5'-AMP:apo-[carboxylase] ligase (AMP-forming) | H(+) + AMP + Holo-[carboxylase] ⇌ biotinyl-5'-AMP + Apo-[carboxylase] | intracellular | 6.3.4.10, 6.3.4.11, 6.3.4.15, 6.3.4.9 | HPP12_1106 | -
biotin:CoA ligase (AMP-forming) | H(+) + ATP + biotin ⇌ diphosphate(3-) + biotinyl-5'-AMP | intracellular | 6.2.1.11, 6.3.4.10, 6.3.4.11, 6.3.4.15, 6.3.4.9 | HPP12_1106 | -
6-Carboxyhyxanoate:CoA ligase (AMP-forming) | diphosphate(3-) + AMP + pimeloyl-CoA(5-) ⇌ CoA + pimelate(2-) + ATP | intracellular | 6.2.1.14 | MetaCyc_GJ8D_619_MONOMER | -
7,8-Diaminononanoate:carbon-dioxide cyclo-ligase | 3 H(+) + dethiobiotin(1-) + ADP + phosphate ⇌ 7,8-diaminononanoate cation + CO(2) + ATP | intracellular | 6.3.3.3 | HPP12_0025 or MetaCyc_GJ8D_30_MONOMER | -
6-Carboxyhexanoyl-CoA:L-alanine C-carboxyhexanoyltransferase (decarboxylating) | H(+) + L-alanine zwitterion + pimeloyl-CoA(5-) ⇌ 8-amino-7-oxononanoic acid zwitterion + CoA + CO(2) | intracellular | 2.3.1.47 | HPP12_0605 or MetaCyc_GJ8D_619_MONOMER | -
S-Adenosyl-L-methionine:8-amino-7-oxononanoate aminotransferase | 8-amino-7-oxononanoic acid zwitterion + S-adenosyl-L-methionine ⇌ 7,8-diaminononanoate cation + S-adenosyl-4-methylthio-2-oxobutanoate | intracellular | 2.6.1.62 | HPP12_0972 or MetaCyc_GJ8D_994_MONOMER | -
RXN-11484.c | 8-amino-7-oxononanoic acid zwitterion + CO(2) + holo-[acyl-carrier protein] ⇌ Pimelyl-[acyl-carrier protein] + L-alanine zwitterion | intracellular | 2.3.1.47 | HPP12_0605 | -
glutaryl-[acp]-methyl-ester:malonyl-[acyl-carrier protein] C-acyltransferase (decarboxylating) | CO(2) + holo-[acyl-carrier protein] + 3-Ketopimeloyl-[acp] methyl ester ⇌ carboxyacetyl-[acyl-carrier protein] + Glutaryl-[acp] methyl ester | intracellular | 2.3.1.179, 2.3.1.41 | HPP12_0565 | -
glutaryl-[acp]-methyl-ester:NADP+ oxidoreductase | H(+) + NADPH + Enoylglutaryl-[acp] methyl ester ⇌ NADP(+) + Glutaryl-[acp] methyl ester | intracellular | 1.3.1.10 | HPP12_0196 | -
3-hydroxyglutaryl-[acp]-methyl-ester:NADP+ oxidoreductase | H(+) + NADPH + 3-Ketoglutaryl-[acp] methyl ester ⇌ NADP(+) + 3-Hydroxyglutaryl-[acp] methyl ester | intracellular | 1.1.1.100 | HPP12_0567 | -
3-hydroxyglutaryl-[acp]-methyl-ester hydro-lyase | H2O + Enoylglutaryl-[acp] methyl ester ⇌ 3-Hydroxyglutaryl-[acp] methyl ester | intracellular | 4.2.1.59 | HPP12_1371 | -
3-hydroxypimeloyl-[acp]-methyl-ester:NADP+ oxidoreductase | H(+) + NADPH + 3-Ketopimeloyl-[acp] methyl ester ⇌ NADP(+) + 3-Hydroxypimeloyl-[acp] methyl ester | intracellular | 1.1.1.100 | HPP12_0567 | -
3-hydroxypimeloyl-[acp]-methyl-ester hydro-lyase | H2O + Enoylpimeloyl-[acp] methyl ester ⇌ 3-Hydroxypimeloyl-[acp] methyl ester | intracellular | 4.2.1.59 | HPP12_1371 | -
pimelyl-[acyl-carrier protein]-methyl-ester:NADP+ oxidoreductase | H(+) + NADPH + Enoylpimeloyl-[acp] methyl ester ⇌ Pimelyl-[acyl-carrier protein] methyl ester + NADP(+) | intracellular | 1.3.1.10 | HPP12_0196 | -
S-adenosyl-L-methionine:malonyl-CoA O-methyltransferase | H(+) + S-adenosyl-L-homocysteine + Malonyl-[acp] methyl ester ⇌ S-adenosyl-L-methionine + carboxyacetyl-[acyl-carrier protein] | intracellular | 2.1.1.197 | HPP12_1220 | -
dethiobiotin:sulfur sulfurtransferase | 2 H(+) + dethiobiotin(1-) + 2 S-adenosyl-L-methionine + 2 e(-) + a sulfur acceptor ⇌ biotin + 2 5'-deoxyadenosine + 2 L-methionine zwitterion | intracellular | 2.8.1.6 | HPP12_1379 | -
malonyl-[acyl-carrier protein]-methyl-ester:malonyl-[acyl-carrier protein] C-acyltransferase | CO(2) + holo-[acyl-carrier protein] + 3-Ketoglutaryl-[acp] methyl ester ⇌ carboxyacetyl-[acyl-carrier protein] + Malonyl-[acp] methyl ester | intracellular | 2.3.1.179, 2.3.1.41 | HPP12_0565 | -